Cholesterol biosynthesis 2 in Homo sapiens
Subsystem of blankName (saracardoso/Metabolic_Models), a genome-scale metabolic model of Homo sapiens. It holds 4 reactions and 3 genes.

- 5alpha-cholesta-7,24-dien-3beta-ol + H+ + NADPH → lathosterol + NADP+ in the cytosol. MAR01533 (EC 1.3.1.72), encoded by DHCR24. PMID 7946524.
- H+ + lathosterol + NADH + O2 → 2 H2O + NAD+ + provitamin D3 in the cytosol. MAR01557 (EC 1.14.21.6), encoded by SC5D. PMID 11731337, 7946524.
- H+ + NADPH + provitamin D3 → cholesterol + NADP+ in the cytosol. MAR01565 (EC 1.3.1.21), encoded by DHCR7. PMID 15670717, 7946524, 9465114.
- H+ + lathosterol + NADPH + O2 → 2 H2O + NADP+ + provitamin D3 in the cytosol. MAR01558 (EC 1.14.21.6), encoded by SC5D. PMID 11731337, 7946524.